pyruvate fermentation to isobutanol (engineered) in an organism or community that the file does not name
Subsystem of 376_genome (pavan-kumar-s/community_modelling), a genome-scale metabolic model of an organism or community that the file does not name. It holds 28 reactions and 5 genes.

1. Ethanol:NAD+ oxidoreductase, EC 1.1.1.1
   NAD + Ethanol <-> H+ + NADH + Acetaldehyde  (cytosol)
   Genes: NODE_1_1353937_1355085

2. Glycerol:NAD+ oxidoreductase, EC 1.1.1.1
   NAD + Glycerol <-> H+ + NADH + D-Glyceraldehyde  (cytosol)
   Genes: NODE_1_1353937_1355085 or NODE_2_241252_242076 or NODE_6_270211_269405

3. 2,3-Dihydroxy-3-methylbutanoate hydro-lyase, EC 4.2.1.9
   2,3-Dihydroxy-isovalerate -> H2O + 3-Methyl-2-oxobutanoate  (cytosol)
   Genes: NODE_1_1893026_1894807

4. Retinol:NAD+ oxidoreductase, EC 1.1.1.1
   NAD + Retinol <-> H+ + NADH + Retinal  (cytosol)
   Genes: NODE_1_1353937_1355085

5. Propane-1,3-diol:NAD+ 1-oxidoreductase, EC 1.1.1.1
   H+ + NADH + Propanal <-> NAD + Optal  (cytosol)
   Genes: NODE_1_1353937_1355085

6. Phenylethylalcohol:NAD+ oxidoreductase, EC 1.1.1.1
   NAD + 2-phenylethanol <-> H+ + NADH + alpha-Tolualdehyde  (cytosol)
   Genes: NODE_1_1353937_1355085

7. 4-Hydroxyphenylethanol:NAD+ oxidoreductase, EC 1.1.1.1
   NAD + Tyrosol <-> H+ + NADH + 4-Hydroxyphenylacetaldehyde  (cytosol)
   Genes: NODE_1_1353937_1355085

8. rxn03282, EC 1.1.1.1
   NAD + 5beta-Cholestane-3alpha,7alpha,26-triol <-> H+ + NADH + 3alpha,7alpha-Dihydroxy-5beta-cholestan-26-al  (cytosol)
   Genes: NODE_1_1353937_1355085

9. 3,4-Dihydroxyphenylethyleneglycol:NAD+ oxidoreductase, EC 1.1.1.1
   NAD + 3,4-Dihydroxyphenylethyleneglycol <-> H+ + NADH + 3,4-Dihydroxymandelaldehyde  (cytosol)
   Genes: NODE_1_1353937_1355085

10. (R)-2,3-Dihydroxy-3-methylpentanoate hydro-lyase, EC 4.2.1.9
   2,3-Dihydroxy-3-methylvalerate -> H2O + 3MOP  (cytosol)
   Genes: NODE_1_1893026_1894807

11. 3-Methylbutanol:NAD(P) oxidoreductase, EC 1.1.1.1
   NAD + Isoamyl alcohol <-> H+ + NADH + 3-Methylbutanal  (cytosol)
   Genes: NODE_1_1353937_1355085

12. 1-hydroxymethylnaphthalene:NAD+ oxidoreductase, EC 1.1.1.1
   NAD + 1-Naphthalenemethanol <-> H+ + NADH + 1-Naphthaldehyde  (cytosol)
   Genes: NODE_1_1353937_1355085

13. (2-naphthyl)methanol:NAD+ oxidoreductase, EC 1.1.1.1
   NAD + (2-Naphthyl)methanol <-> H+ + NADH + 2-Naphthaldehyde  (cytosol)
   Genes: NODE_1_1353937_1355085

14. Trichloroethanol:NAD+ oxidoreductase, EC 1.1.1.1
   H+ + NADH + Chloral hydrate -> H2O + NAD + Trichloroethanol  (cytosol)
   Genes: NODE_1_1353937_1355085

15. dihydroxy-acid dehydratase (2,3-dihydroxy-3-methylpentanoate), EC 4.2.1.9
   2,3-Dihydroxy-3-methylvalerate -> H2O + (R)-2-Oxo-3-methylpentanoate  (cytosol)
   Genes: NODE_1_1893026_1894807

16. alcophosphamide:NAD+ oxidoreductase, EC 1.1.1.1
   H+ + NADH + Aldophosphamide <-> NAD + Alcophosphamide  (cytosol)
   Genes: NODE_1_1353937_1355085

17. 2-phenyl-1,3-propanediol monocarbamate:NAD+ oxidoreductase, EC 1.1.1.1
   NAD + 2-Phenyl-1,3-propanediol monocarbamate <-> H+ + NADH + 3-Carbamoyl-2-phenylpropionaldehyde  (cytosol)
   Genes: NODE_1_1353937_1355085

18. 4-hydroxy-5-phenyltetrahydro-1,3-oxazin-2-one:NAD+ oxidoreductase, EC 1.1.1.1
   NAD + 4-Hydroxy-5-phenyltetrahydro-1,3-oxazin-2-one <-> H+ + NADH + 5-Phenyl-1,3-oxazinane-2,4-dione  (cytosol)
   Genes: NODE_1_1353937_1355085

19. trans-3-Chloro-2-propene-1-ol:NAD+ oxidoreductase, EC 1.1.1.1
   NAD + trans-3-Chloro-2-propene-1-ol <-> H+ + NADH + 3-Chloroallyl aldehyde  (cytosol)
   Genes: NODE_1_1353937_1355085

20. cis-3-Chloro-2-propene-1-ol:NAD+ oxidoreductase, EC 1.1.1.1
   NAD + cis-3-Chloro-2-propene-1-ol <-> H+ + NADH + cis-3-Chloroallyl aldehyde  (cytosol)
   Genes: NODE_1_1353937_1355085

21. (R)-2,3-Dihydroxy-3-methylbutanoate hydro-lyase, EC 4.2.1.9
   (2R)-2,3-dihydroxy-3-methylbutanoate -> H2O + 3-Methyl-2-oxobutanoate  (cytosol)
   Genes: NODE_1_1893026_1894807

22. pyruvate:pyruvate acetaldehydetransferase (decarboxylating), EC 2.2.1.6, 4.1.3.18
   2 Pyruvate + H+ -> CO2 + ALCTT  (cytosol)
   Genes: NODE_1_1894922_1896619

23. 2-Acetolactate pyruvate-lyase (carboxylating), EC 2.2.1.6, 4.1.3.18
   ALCTT + TPP <-> Pyruvate + 2-Hydroxyethyl-ThPP  (cytosol)
   Genes: NODE_1_1894922_1896619

24. pyruvate:thiamin diphosphate acetaldehydetransferase (decarboxylating), EC 2.2.1.6, 4.1.3.18
   Pyruvate + H+ + TPP -> CO2 + 2-Hydroxyethyl-ThPP  (cytosol)
   Genes: NODE_1_1894922_1896619

25. (S)-2-Aceto-2-hydroxybutanoate pyruvate-lyase (carboxylating), EC 2.2.1.6, 4.1.3.18
   2-Hydroxyethyl-ThPP + 2-Oxobutyrate <-> TPP + 2-Aceto-2-hydroxybutanoate  (cytosol)
   Genes: NODE_1_1894922_1896619

26. (S)-2-Acetolactate pyruvate-lyase (carboxylating), EC 2.2.1.6, 4.1.3.18
   TPP + (2S)-2-hydroxy-2-methyl-3-oxobutanoate <-> Pyruvate + 2-Hydroxyethyl-ThPP  (cytosol)
   Genes: NODE_1_1894922_1896619

27. pyruvate:2-oxobutanoate acetaldehydetransferase (decarboxylating), EC 2.2.1.6, 4.1.3.18
   Pyruvate + H+ + 2-Oxobutyrate -> CO2 + 2-Aceto-2-hydroxybutanoate  (cytosol)
   Genes: NODE_1_1894922_1896619

28. pyruvate:pyruvate acetaldehydetransferase (decarboxylating), EC 2.2.1.6, 4.1.3.18
   2 Pyruvate + H+ -> CO2 + (2S)-2-hydroxy-2-methyl-3-oxobutanoate  (cytosol)
   Genes: NODE_1_1894922_1896619

Genes: NODE_1_1894922_1896619, NODE_1_1353937_1355085, NODE_2_241252_242076, NODE_6_270211_269405, NODE_1_1893026_1894807